Andres (Talon-Jost/SynCom): ubiquinol-6 biosynthesis from 4-aminobenzoate (yeast)
Organism: an organism or community that the file does not name
13 reactions and 4 genes.

1. S-adenosyl-L-methionine:3-hexaprenyl-4,5-dihydroxylate O-methyltransferase (rxn03224_c0), EC 2.1.1.114
   S-Adenosyl-L-methionine + 3-Hexaprenyl-4,5-dihydroxybenzoate <-> H+ + S-Adenosyl-homocysteine + 3-Hexaprenyl-4-hydroxy-5-methoxybenzoate  (cytosol)
   Genes: gnl_DSMZ_unitig_0_quiver_consensus_4983564_4984256
   KEGG R04711; MetaNetX MNXR94862

2. S-adenosyl-L-methionine:2-nonaprenyl-3-methyl-5-hydroxy-6-methoxy-1,4-benzoquinone 3-O-methyltransferase (rxn05003_c0), EC 2.1.1.64
   S-Adenosyl-L-methionine + 3-Demethylubiquinone-9 <-> S-Adenosyl-homocysteine + Ubiquinone-9  (cytosol)
   Genes: gnl_DSMZ_unitig_0_quiver_consensus_4983561_4984253
   KEGG R07235; MetaNetX MNXR110921

3. 5-demethylubiquinone-8 methyltransferase (rxn08353_c0), EC 2.1.1.64
   S-Adenosyl-L-methionine + 2-Octaprenyl-3-methyl-5-hydroxy-6-methoxy-1,4-benzoquinol <-> H+ + S-Adenosyl-homocysteine + Ubiquinol-8  (cytosol)
   Genes: gnl_DSMZ_unitig_0_quiver_consensus_4983561_4984253
   MetaNetX MNXR97527

4. 3-demethylubiquinone-9 3-o-methyltransferase (rxn11946_c0), EC 2.1.1.64
   S-Adenosyl-L-methionine + 2-Octaprenyl-3-methyl-5-hydroxy-6-methoxy-1,4-benzoquinone <-> H+ + S-Adenosyl-homocysteine + Ubiquinone-8  (cytosol)
   Genes: gnl_DSMZ_unitig_0_quiver_consensus_4983561_4984253
   KEGG R05614; MetaNetX MNXR109714

5. S-adenosyl-L-methionine:2-hexaprenyl-3-methyl-5-hydroxy-6-methoxy-1,4-benzoquinone 3-O-methyltransferase (rxn13186_c0), EC 2.1.1.114
   S-Adenosyl-L-methionine + 2-Hexaprenyl-3-methyl-5-hydroxy-6-methoxy-1,4-benzoquinone <-> S-Adenosyl-homocysteine + Ubiquinone-6  (cytosol)
   Genes: gnl_DSMZ_unitig_0_quiver_consensus_4983564_4984256
   KEGG R02175; MetaNetX MNXR107349

6. S-adenosyl-L-methionine:3-Polyprenyl-4,5-dihydroxylate5-O-methyltransferase (rxn14042_c0), EC 2.1.1.114
   S-Adenosyl-L-methionine + 3-Polyprenyl-4,5-dihydroxybenzoate <-> H+ + S-Adenosyl-homocysteine + 3-Polyprenyl-4-hydroxy-5-methoxybenzoate  (cytosol)
   Genes: gnl_DSMZ_unitig_0_quiver_consensus_4983564_4984256

7. R08781 (rxn15785_c0), EC 2.1.1.64
   S-Adenosyl-L-methionine + 2-Polyprenyl-3-methyl-5-hydroxy-6-methoxy-1,4-benzoquinone <-> H+ + S-Adenosyl-homocysteine + Q  (cytosol)
   Genes: gnl_DSMZ_unitig_0_quiver_consensus_4983561_4984253

8. rxn03391 (rxn03391_c0), EC 2.1.1.201
   S-Adenosyl-L-methionine + 2-Hexaprenyl-6-methoxy-1,4-benzoquinone -> H+ + S-Adenosyl-homocysteine + 2-Hexaprenyl-3-methyl-6-methoxy-1,4-benzoquinone  (cytosol)
   Genes: gnl_DSMZ_unitig_0_quiver_consensus_505190_504423
   KEGG R04983; MetaNetX MNXR109269

9. rxn03397_c0, EC 2.1.1.201
   S-Adenosyl-L-methionine + 2-Octaprenyl-6-methoxy-1,4-benzoquinone -> H+ + S-Adenosyl-homocysteine + 2-Octaprenyl-3-methyl-6-methoxy-1,4-benzoquinone  (cytosol)
   Genes: gnl_DSMZ_unitig_0_quiver_consensus_505190_504423
   KEGG R04990; MetaNetX MNXR105158

10. rxn03894 (rxn03894_c0), EC 2.5.1.39
   4-Hydroxybenzoate + all-trans-Hexaprenyl diphosphate -> PPi + H+ + 3-Hexaprenyl-4-hydroxybenzoate  (cytosol)
   Genes: gnl_DSMZ_unitig_0_quiver_consensus_6925893_6926720
   KEGG R05616; MetaNetX MNXR100569

11. solanesyl-diphosphate:4-hydroxybenzoate nonaprenyltransferase (rxn05034_c0), EC 2.5.1.39
   4-Hydroxybenzoate + Solanesyl diphosphate -> PPi + H+ + Nonaprenyl-4-hydroxybenzoate  (cytosol)
   Genes: gnl_DSMZ_unitig_0_quiver_consensus_6925893_6926720
   KEGG R07273; MetaNetX MNXR110956

12. 2-Octaprenyl-6-methoxy-benzoquinol methylase (rxn09039_c0), EC 2.1.1.201
   S-Adenosyl-L-methionine + 2-Octaprenyl-6-methoxy-1,4-benzoquinol -> H+ + S-Adenosyl-homocysteine + 2-Octaprenyl3-methyl-6-methoxy- 1,4-benzoquinol  (cytosol)
   Genes: gnl_DSMZ_unitig_0_quiver_consensus_505190_504423

13. R08774 (rxn15783_c0), EC 2.1.1.201
   S-Adenosyl-L-methionine + 2-Polyprenyl-6-methoxy-1,4-benzoquinone -> H+ + S-Adenosyl-homocysteine + 2-Polyprenyl-3-methyl-6-methoxy-1,4-benzoquinone  (cytosol)
   Genes: gnl_DSMZ_unitig_0_quiver_consensus_505190_504423

Genes: gnl_DSMZ_unitig_0_quiver_consensus_4983564_4984256, gnl_DSMZ_unitig_0_quiver_consensus_505190_504423, gnl_DSMZ_unitig_0_quiver_consensus_6925893_6926720, gnl_DSMZ_unitig_0_quiver_consensus_4983561_4984253